Lipopolysaccharide biosynthesis in Actinomyces massiliensis 4401292
Subsystem of 1167628.4 (emmamglass/ProbioticsAndWomensHealth), a genome-scale metabolic model of Actinomyces massiliensis 4401292. It holds 3 reactions and 3 genes.
The model file names no subsystems; reactions are grouped by the subsystem or pathway that their identifiers have in BiGG, VMH, KEGG or MetaCyc, so a group may be only a fragment of its pathway.
Gene identifiers with a prefix, such as paur:FGL86_04350, appear to be sequence matches in KEGG and can belong to other species.

1. Atp:(Kdo)-Lipid Iva 3-Deoxy-Alpha-D-Manno-Oct-2-Ulopyranose 4-Phosphotransferase, EC 2.7.1.166
   KDO-lipid IV(A) + ATP ⇌ 4-O-Phospho-alpha-Kdo-(2->6)-lipid IVA + ADP + H+  (cytosol)
   Genes: paur:FGL86_04350

2. LAUROYLACYLTRAN-RXN, EC 2.3.1.-, 2.3.1.241
   kdo2-lipid iva + Dodecanoyl-ACP ⇌ Lauroyl-KDO2-lipid IV(A) + ACP  (cytosol)
   Genes: gph:GEMMAAP_10880

3. Udp-2,3-Bis(3-Hydroxytetradecanoyl)Glucosamine:2,3-Bis-(3-Hydroxytetradecanoyl)-Alpha-D-Glucosaminyl-1-Phosphate 2,3-Bis(3-Hydroxytetradecanoyl)-Glucosaminyltransferase, EC 2.4.1.182
   UDP-2,3-bis(3-hydroxytetradecanoyl)glucosamine + Lipid X ⇌ Lipid A disaccharide + UDP  (cytosol)
   Genes: bacc:BRDCF_p905

Genes: paur:FGL86_04350, gph:GEMMAAP_10880, bacc:BRDCF_p905